Biosynthesis of cofactors - Symbiopectobacterium purcellii (part 1 of 2)
KEGG pathway sym01240
Organism: Symbiopectobacterium purcellii (Prokaryotes > Bacteria > Enterobacteria > Symbiopectobacterium)
Derived from the reference map by orthology, which does not show that the pathway is active here.
Class: Pathway map

Heme biosynthesis, plants and bacteria, glutamate => heme (module M00121, complete in this genome)
1. L-Glutamate => L-Glutamyl-tRNA(Glu). tRNA(Glu) + L-Glutamate + ATP <=> L-Glutamyl-tRNA(Glu) + Diphosphate + AMP (R05578, EC 6.1.1.17). Catalysed by glutamyl-tRNA synthetase: gltX (K6K13_15590).
2. L-Glutamyl-tRNA(Glu) => (S)-4-Amino-5-oxopentanoate. L-Glutamyl-tRNA(Glu) + NADPH + H+ <=> (S)-4-Amino-5-oxopentanoate + tRNA(Glu) + NADP+ (R04109, EC 1.2.1.70). Catalysed by glutamyl-tRNA reductase: hemA (K6K13_09830).
3. (S)-4-Amino-5-oxopentanoate => 5-Aminolevulinate. 5-Aminolevulinate <=> (S)-4-Amino-5-oxopentanoate (R02272, EC 5.4.3.8). Catalysed by glutamate-1-semialdehyde 2,1-aminomutase: hemL (K6K13_15685).
4. 5-Aminolevulinate => Porphobilinogen. 2 5-Aminolevulinate <=> Porphobilinogen + 2 H2O (R00036, EC 4.2.1.24). Catalysed by porphobilinogen synthase: hemB (K6K13_04760).
5. Porphobilinogen => Hydroxymethylbilane. 4 Porphobilinogen + H2O <=> Hydroxymethylbilane + 4 Ammonia (R00084, EC 2.5.1.61). Catalysed by hydroxymethylbilane synthase: hemC (K6K13_22110).
6. Hydroxymethylbilane => Uroporphyrinogen III. Hydroxymethylbilane <=> Uroporphyrinogen III + H2O (R03165, EC 4.2.1.75). Catalysed by uroporphyrinogen-III synthase: hemD (K6K13_22115).
7. Uroporphyrinogen III => Coproporphyrinogen III. Uroporphyrinogen III <=> Coproporphyrinogen III + 4 CO2 (R03197, EC 4.1.1.37). Catalysed by uroporphyrinogen decarboxylase: hemE (K6K13_22450).
8. Coproporphyrinogen III => Protoporphyrinogen IX. Coproporphyrinogen III + Oxygen <=> Protoporphyrinogen IX + 2 CO2 + 2 H2O (R03220, EC 1.3.3.3). Catalysed by coproporphyrinogen III oxidase: hemF (K6K13_04260). Alternatively: Coproporphyrinogen III + 2 S-Adenosyl-L-methionine <=> Protoporphyrinogen IX + 2 CO2 + 2 L-Methionine + 2 5'-Deoxyadenosine (R06895, EC 1.3.98.3). Catalysed by oxygen-independent coproporphyrinogen III oxidase: hemN (K6K13_21050).
9. Protoporphyrinogen IX => Protoporphyrin. Protoporphyrinogen IX + 3 Quinone <=> Protoporphyrin + 3 Hydroquinone (R09489, EC 1.3.5.3). Catalysed by menaquinone-dependent protoporphyrinogen oxidase: hemG (K6K13_04815).
10. Protoporphyrin => Heme. Protoporphyrin + Fe2+ <=> Heme + 2 H+ (R00310, EC 4.98.1.1). Catalysed by protoporphyrin/coproporphyrin ferrochelatase: hemH (K6K13_05735).

Pimeloyl-ACP biosynthesis, BioC-BioH pathway, malonyl-ACP => pimeloyl-ACP (module M00572, complete in this genome)
1. Malonyl-[acyl-carrier protein] => Malonyl-[acp] methyl ester. S-Adenosyl-L-methionine + Malonyl-[acyl-carrier protein] <=> S-Adenosyl-L-homocysteine + Malonyl-[acp] methyl ester (R09543, EC 2.1.1.197). Catalysed by malonyl-CoA O-methyltransferase: bioC (K6K13_07720).
2. Malonyl-[acp] methyl ester => 3-Ketoglutaryl-[acp] methyl ester. Malonyl-[acp] methyl ester + Malonyl-[acyl-carrier protein] <=> 3-Ketoglutaryl-[acp] methyl ester + CO2 + Acyl-carrier protein (R10115, EC 2.3.1.179, 2.3.1.41). Catalysed by 3-oxoacyl-[acyl-carrier-protein] synthase I: fabB (K6K13_14185), K6K13_22840; 3-oxoacyl-[acyl-carrier-protein] synthase II: fabF (K6K13_12775).
3. 3-Ketoglutaryl-[acp] methyl ester => 3-Hydroxyglutaryl-[acp] methyl ester. 3-Ketoglutaryl-[acp] methyl ester + NADPH + H+ <=> 3-Hydroxyglutaryl-[acp] methyl ester + NADP+ (R10116, EC 1.1.1.100). Catalysed by 3-oxoacyl-[acyl-carrier protein] reductase: fabG (K6K13_12785).
4. 3-Hydroxyglutaryl-[acp] methyl ester => Enoylglutaryl-[acp] methyl ester. 3-Hydroxyglutaryl-[acp] methyl ester <=> Enoylglutaryl-[acp] methyl ester + H2O (R10117, EC 4.2.1.59). Catalysed by 3-hydroxyacyl-[acyl-carrier-protein] dehydratase: fabZ (K6K13_19035).
5. Enoylglutaryl-[acp] methyl ester => Glutaryl-[acp] methyl ester. Enoylglutaryl-[acp] methyl ester + NADPH + H+ <=> Glutaryl-[acp] methyl ester + NADP+ (R10118, EC 1.3.1.10). Catalysed by enoyl-[acyl-carrier protein] reductase I: fabI (K6K13_09115).
6. Glutaryl-[acp] methyl ester => 3-Ketopimeloyl-[acp] methyl ester. Glutaryl-[acp] methyl ester + Malonyl-[acyl-carrier protein] <=> 3-Ketopimeloyl-[acp] methyl ester + CO2 + Acyl-carrier protein (R10119, EC 2.3.1.179, 2.3.1.41). Catalysed by 3-oxoacyl-[acyl-carrier-protein] synthase I: fabB, K6K13_22840; 3-oxoacyl-[acyl-carrier-protein] synthase II: fabF.
7. 3-Ketopimeloyl-[acp] methyl ester => 3-Hydroxypimeloyl-[acp] methyl ester. 3-Ketopimeloyl-[acp] methyl ester + NADPH + H+ <=> 3-Hydroxypimeloyl-[acp] methyl ester + NADP+ (R10120, EC 1.1.1.100). Catalysed by 3-oxoacyl-[acyl-carrier protein] reductase: fabG.
8. 3-Hydroxypimeloyl-[acp] methyl ester => Enoylpimeloyl-[acp] methyl ester. 3-Hydroxypimeloyl-[acp] methyl ester <=> Enoylpimeloyl-[acp] methyl ester + H2O (R10121, EC 4.2.1.59). Catalysed by 3-hydroxyacyl-[acyl-carrier-protein] dehydratase: fabZ.
9. Enoylpimeloyl-[acp] methyl ester => Pimeloyl-[acyl-carrier protein] methyl ester. Enoylpimeloyl-[acp] methyl ester + NADPH + H+ <=> Pimeloyl-[acyl-carrier protein] methyl ester + NADP+ (R10122, EC 1.3.1.10). Catalysed by enoyl-[acyl-carrier protein] reductase I: fabI.
10. Pimeloyl-[acyl-carrier protein] methyl ester => Pimeloyl-[acyl-carrier protein]. Pimeloyl-[acyl-carrier protein] methyl ester + H2O <=> Pimeloyl-[acyl-carrier protein] + Methanol (R09725, EC 3.1.1.85). Catalysed by pimeloyl-[acyl-carrier protein] methyl ester esterase: bioH (K6K13_21750).

Riboflavin biosynthesis, plants and bacteria, GTP => riboflavin/FMN/FAD (module M00125, complete in this genome)
1. GTP => 2,5-Diamino-6-(5-phospho-D-ribosylamino)pyrimidin-4(3H)-one. GTP + 4 H2O <=> Formate + 2,5-Diamino-6-(5-phospho-D-ribosylamino)pyrimidin-4(3H)-one + 2 Orthophosphate (R00425, EC 3.5.4.25). Catalysed by GTP cyclohydrolase II: ribA (K6K13_09045).
2. 2,5-Diamino-6-(5-phospho-D-ribosylamino)pyrimidin-4(3H)-one => 5-Amino-6-(5'-phosphoribosylamino)uracil. 2,5-Diamino-6-(5-phospho-D-ribosylamino)pyrimidin-4(3H)-one + H2O <=> 5-Amino-6-(5'-phosphoribosylamino)uracil + Ammonia (R03459, EC 3.5.4.26). Catalysed by diaminohydroxyphosphoribosylaminopyrimidine deaminase / 5-amino-6-(5-phosphoribosylamino)uracil reductase: ribD (K6K13_18455).
3. 5-Amino-6-(5'-phosphoribosylamino)uracil => 5-Amino-6-(5'-phospho-D-ribitylamino)uracil. 5-Amino-6-(5'-phospho-D-ribitylamino)uracil + NADP+ <=> 5-Amino-6-(5'-phosphoribosylamino)uracil + NADPH + H+ (R03458, EC 1.1.1.193). Catalysed by diaminohydroxyphosphoribosylaminopyrimidine deaminase / 5-amino-6-(5-phosphoribosylamino)uracil reductase: ribD.
4. 5-Amino-6-(5'-phospho-D-ribitylamino)uracil => 5-Amino-6-(1-D-ribitylamino)uracil. 5-Amino-6-(5'-phospho-D-ribitylamino)uracil + H2O <=> 5-Amino-6-(1-D-ribitylamino)uracil + Orthophosphate (R07280, EC 3.1.3.104). Catalysed by FMN hydrolase / 5-amino-6-(5-phospho-D-ribitylamino)uracil phosphatase: yigB (K6K13_22075).
5. New starting compound: D-Ribulose 5-phosphate => L-3,4-Dihydroxybutan-2-one 4-phosphate. D-Ribulose 5-phosphate <=> L-3,4-Dihydroxybutan-2-one 4-phosphate + Formate (R07281, EC 4.1.99.12). Catalysed by 3,4-dihydroxy 2-butanone 4-phosphate synthase: ribB (K6K13_19845).
6. 5-Amino-6-(1-D-ribitylamino)uracil + L-3,4-Dihydroxybutan-2-one 4-phosphate => 6,7-Dimethyl-8-(D-ribityl)lumazine. 5-Amino-6-(1-D-ribitylamino)uracil + L-3,4-Dihydroxybutan-2-one 4-phosphate <=> 6,7-Dimethyl-8-(D-ribityl)lumazine + 2 H2O + Orthophosphate (R04457, EC 2.5.1.78). Catalysed by 6,7-dimethyl-8-ribityllumazine synthase: ribE (K6K13_18450).
7. 6,7-Dimethyl-8-(D-ribityl)lumazine => Riboflavin. 2 6,7-Dimethyl-8-(D-ribityl)lumazine <=> Riboflavin + 5-Amino-6-(1-D-ribitylamino)uracil (R00066, EC 2.5.1.9). Catalysed by riboflavin synthase: K6K13_08955.
8. Riboflavin => FMN. ATP + Riboflavin <=> ADP + FMN (R00549, EC 2.7.1.26). Catalysed by riboflavin kinase / FMN adenylyltransferase: ribF (K6K13_18235).
9. FMN => FAD. ATP + FMN <=> Diphosphate + FAD (R00161, EC 2.7.7.2). Catalysed by riboflavin kinase / FMN adenylyltransferase: ribF.

Ubiquinone biosynthesis, prokaryotes, chorismate (+ polyprenyl-PP) => ubiquinol (module M00117, complete in this genome)
1. Chorismate <=> 4-Hydroxybenzoate. 4-Hydroxybenzoate + Pyruvate <=> Chorismate (R01302, EC 4.1.3.40). Catalysed by chorismate lyase: ubiC (K6K13_02180).
2. 4-Hydroxybenzoate + all-trans-Polyprenyl diphosphate => 4-Hydroxy-3-polyprenylbenzoate. all-trans-Polyprenyl diphosphate + 4-Hydroxybenzoate <=> 4-Hydroxy-3-polyprenylbenzoate + Diphosphate (R05000, EC 2.5.1.39). Catalysed by 4-hydroxybenzoate polyprenyltransferase: ubiA (K6K13_02185).
3. 4-Hydroxy-3-polyprenylbenzoate => 2-Polyprenylphenol. 2-Polyprenylphenol + CO2 <=> 4-Hydroxy-3-polyprenylbenzoate (R04985, EC 4.1.1.98). Catalysed by 4-hydroxy-3-polyprenylbenzoate decarboxylase: ubiD (K6K13_04770); flavin prenyltransferase: K6K13_14120.
4. 2-Polyprenylphenol => 2-Polyprenyl-6-hydroxyphenol. 2-Polyprenylphenol + NADPH + H+ + Oxygen <=> 2-Polyprenyl-6-hydroxyphenol + NADP+ + H2O (R08768, EC 1.14.13.240). Catalysed by 2-polyprenylphenol 6-hydroxylase: ubiI (K6K13_01975).
5. 2-Polyprenyl-6-hydroxyphenol => 2-Polyprenyl-6-methoxyphenol. 2-Polyprenyl-6-hydroxyphenol + S-Adenosyl-L-methionine <=> 2-Polyprenyl-6-methoxyphenol + S-Adenosyl-L-homocysteine (R08769, EC 2.1.1.222). Catalysed by 2-polyprenyl-6-hydroxyphenyl methylase / 3-demethylubiquinone-9 3-methyltransferase: ubiG (K6K13_05830).
6. 2-Polyprenyl-6-methoxyphenol => 2-Methoxy-6-all-trans-polyprenyl-1,4-benzoquinol. 2-Polyprenyl-6-methoxyphenol + Oxygen <=> 2-Methoxy-6-all-trans-polyprenyl-1,4-benzoquinol + H2O (R12658, EC 1.14.13.-). Catalysed by 2-octaprenyl-6-methoxyphenol hydroxylase: ubiH (K6K13_01980).
7. 2-Methoxy-6-all-trans-polyprenyl-1,4-benzoquinol => 5-Methoxy-2-methyl-3-(all-trans-polyprenyl)benzene-1,4-diol. S-Adenosyl-L-methionine + 2-Methoxy-6-all-trans-polyprenyl-1,4-benzoquinol <=> S-Adenosyl-L-homocysteine + 5-Methoxy-2-methyl-3-(all-trans-polyprenyl)benzene-1,4-diol (R09737, EC 2.1.1.201). Catalysed by demethylmenaquinone methyltransferase / 2-methoxy-6-polyprenyl-1,4-benzoquinol methylase: ubiE (K6K13_04725).
8. 5-Methoxy-2-methyl-3-(all-trans-polyprenyl)benzene-1,4-diol => 3-Demethylubiquinol. 5-Methoxy-2-methyl-3-(all-trans-polyprenyl)benzene-1,4-diol + Reduced acceptor + Oxygen <=> 3-Demethylubiquinol + Acceptor + H2O (R12067, EC 1.14.99.60). Catalysed by 3-demethoxyubiquinol 3-hydroxylase: ubiF (K6K13_06230).
9. 3-Demethylubiquinol => Ubiquinol. S-Adenosyl-L-methionine + 3-Demethylubiquinol <=> S-Adenosyl-L-homocysteine + Ubiquinol (R12657, EC 2.1.1.64). Catalysed by 2-polyprenyl-6-hydroxyphenyl methylase / 3-demethylubiquinone-9 3-methyltransferase: ubiG.

Tetrahydrofolate biosynthesis, GTP => THF (module M00126, complete in this genome)
1. GTP => Formamidopyrimidine nucleoside triphosphate. GTP + H2O <=> Formamidopyrimidine nucleoside triphosphate (R00428, EC 3.5.4.16). Catalysed by GTP cyclohydrolase IA: folE (K6K13_08515).
2. Formamidopyrimidine nucleoside triphosphate => 2,5-Diaminopyrimidine nucleoside triphosphate. Formamidopyrimidine nucleoside triphosphate + H2O <=> 2,5-Diaminopyrimidine nucleoside triphosphate + Formate (R05046, EC 3.5.4.16). Catalysed by GTP cyclohydrolase IA: folE.
3. 2,5-Diaminopyrimidine nucleoside triphosphate <=> 2,5-Diamino-6-(5'-triphosphoryl-3',4'-trihydroxy-2'-oxopentyl)-amino-4-oxopyrimidine (R05048, EC 3.5.4.16). Catalysed by GTP cyclohydrolase IA: folE.
4. 2,5-Diamino-6-(5'-triphosphoryl-3',4'-trihydroxy-2'-oxopentyl)-amino-4-oxopyrimidine => 7,8-Dihydroneopterin 3'-triphosphate. 7,8-Dihydroneopterin 3'-triphosphate + H2O <=> 2,5-Diamino-6-(5'-triphosphoryl-3',4'-trihydroxy-2'-oxopentyl)-amino-4-oxopyrimidine (R04639, EC 3.5.4.16). Catalysed by GTP cyclohydrolase IA: folE.
5. 7,8-Dihydroneopterin 3'-triphosphate => Dihydroneopterin phosphate. 7,8-Dihydroneopterin 3'-triphosphate + H2O <=> Dihydroneopterin phosphate + Diphosphate (R04638, EC 3.6.1.67). Catalysed by dihydroneopterin triphosphate diphosphatase: nudB (K6K13_11570), K6K13_16485, K6K13_18595.
6. Dihydroneopterin phosphate => 7,8-Dihydroneopterin. Reaction R04621. No gene is listed for this step.
- Alternative to steps 5-6: 7,8-Dihydroneopterin 3'-triphosphate => 7,8-Dihydroneopterin. 7,8-Dihydroneopterin 3'-triphosphate + 3 H2O <=> 7,8-Dihydroneopterin + 3 Orthophosphate (R04620, EC 3.1.3.1). Catalysed by alkaline phosphatase: K6K13_21735.
7. 7,8-Dihydroneopterin => 6-(Hydroxymethyl)-7,8-dihydropterin. 7,8-Dihydroneopterin <=> Glycolaldehyde + 6-(Hydroxymethyl)-7,8-dihydropterin (R03504, EC 4.1.2.25). Catalysed by 7,8-dihydroneopterin aldolase/epimerase/oxygenase: folB (K6K13_17140).
8. 6-(Hydroxymethyl)-7,8-dihydropterin => 6-Hydroxymethyl-7,8-dihydropterin diphosphate. ATP + 6-(Hydroxymethyl)-7,8-dihydropterin <=> AMP + 6-Hydroxymethyl-7,8-dihydropterin diphosphate (R03503, EC 2.7.6.3). Catalysed by 2-amino-4-hydroxy-6-hydroxymethyldihydropteridine diphosphokinase: folK (K6K13_15745).
9. From the product of step 7: 6-(Hydroxymethyl)-7,8-dihydropterin => Dihydropteroate. 6-(Hydroxymethyl)-7,8-dihydropterin + 4-Aminobenzoate <=> Dihydropteroate + H2O (R03066, EC 2.5.1.15). Catalysed by dihydropteroate synthase: folP (K6K13_03270).
10. From the product of step 8: 6-Hydroxymethyl-7,8-dihydropterin diphosphate => Dihydropteroate. 6-Hydroxymethyl-7,8-dihydropterin diphosphate + 4-Aminobenzoate <=> Diphosphate + Dihydropteroate (R03067, EC 2.5.1.15). Catalysed by dihydropteroate synthase: folP.
11. Dihydropteroate => Dihydrofolate. ATP + Dihydropteroate + L-Glutamate <=> ADP + Orthophosphate + Dihydrofolate (R02237, EC 6.3.2.12, 6.3.2.17). Catalysed by dihydrofolate synthase / folylpolyglutamate synthase: folC (K6K13_14140).
12. Dihydrofolate <=> Tetrahydrofolate. Tetrahydrofolate + NAD+ <=> Dihydrofolate + NADH + H+ (R00936, EC 1.5.1.3). Catalysed by dihydrofolate reductase: folA (K6K13_18170). Alternatively: Tetrahydrofolate + NADP+ <=> Dihydrofolate + NADPH + H+ (R00939, EC 1.5.1.3). Catalysed by dihydrofolate reductase: folA.

Thiamine biosynthesis, prokaryotes, AIR (+ DXP/tyrosine) => TMP/TPP (module M00127, complete in this genome)
1. Sulfur-carrier protein => Adenylyl-[sulfur-carrier protein]. Sulfur-carrier protein + ATP <=> Adenylyl-[sulfur-carrier protein] + Diphosphate (R07459, EC 2.7.7.73). Catalysed by sulfur carrier protein ThiS adenylyltransferase: K6K13_22475.
2. Adenylyl-[sulfur-carrier protein] => Thiocarboxy-[sulfur-carrier protein]. [Enzyme]-S-sulfanylcysteine + Adenylyl-[sulfur-carrier protein] + Reduced acceptor <=> AMP + Thiocarboxy-[sulfur-carrier protein] + [Enzyme]-cysteine + Acceptor (R07461, EC 2.8.1.4). Catalysed by tRNA uracil 4-sulfurtransferase: thiI (K6K13_18415).
3. New starting compound: L-Tyrosine => Iminoglycine. L-Tyrosine + S-Adenosyl-L-methionine + Reduced acceptor <=> Iminoglycine + 4-Cresol + 5'-Deoxyadenosine + L-Methionine + Acceptor (R10246, EC 4.1.99.19). Catalysed by 2-iminoacetate synthase: thiH (K6K13_22490).
4. 1-Deoxy-D-xylulose 5-phosphate + Iminoglycine + Thiocarboxy-[sulfur-carrier protein] => 2-[(2R,5Z)-2-Carboxy-4-methylthiazol-5(2H)-ylidene]ethyl phosphate. 1-Deoxy-D-xylulose 5-phosphate + Iminoglycine + Thiocarboxy-[sulfur-carrier protein] <=> 2-[(2R,5Z)-2-Carboxy-4-methylthiazol-5(2H)-ylidene]ethyl phosphate + Sulfur-carrier protein + 2 H2O (R10247, EC 2.8.1.10). Catalysed by thiazole synthase: K6K13_22485.
5. 2-[(2R,5Z)-2-Carboxy-4-methylthiazol-5(2H)-ylidene]ethyl phosphate => 2-(2-Carboxy-4-methylthiazol-5-yl)ethyl phosphate. Reaction R09977. No gene is listed for this step.
6. New starting compound: Aminoimidazole ribotide => 4-Amino-2-methyl-5-(phosphooxymethyl)pyrimidine. Aminoimidazole ribotide + S-Adenosyl-L-methionine <=> 4-Amino-2-methyl-5-(phosphooxymethyl)pyrimidine + 5'-Deoxyadenosine + L-Methionine + Formate + CO (R03472, EC 4.1.99.17). Catalysed by phosphomethylpyrimidine synthase: thiC (K6K13_22465).
7. 4-Amino-2-methyl-5-(phosphooxymethyl)pyrimidine => 4-Amino-5-hydroxymethyl-2-methylpyrimidine diphosphate. ATP + 4-Amino-2-methyl-5-(phosphooxymethyl)pyrimidine <=> ADP + 4-Amino-5-hydroxymethyl-2-methylpyrimidine diphosphate (R04509, EC 2.7.4.7). Catalysed by hydroxymethylpyrimidine/phosphomethylpyrimidine kinase: thiD (K6K13_15025).
8. 4-Amino-5-hydroxymethyl-2-methylpyrimidine diphosphate + 2-(2-Carboxy-4-methylthiazol-5-yl)ethyl phosphate => Thiamin monophosphate. 4-Amino-5-hydroxymethyl-2-methylpyrimidine diphosphate + 2-(2-Carboxy-4-methylthiazol-5-yl)ethyl phosphate <=> Thiamin monophosphate + Diphosphate + CO2 (R10712, EC 2.5.1.3). Catalysed by thiamine-phosphate pyrophosphorylase: thiE (K6K13_22470).
9. Thiamin monophosphate => Thiamin diphosphate. ATP + Thiamin monophosphate <=> ADP + Thiamin diphosphate (R00617, EC 2.7.4.16). Catalysed by thiamine-monophosphate kinase: thiL (K6K13_18440).

Siroheme biosynthesis, glutamyl-tRNA => siroheme (module M00846, complete in this genome)
1. L-Glutamyl-tRNA(Glu) => (S)-4-Amino-5-oxopentanoate. Reaction R04109 (hemA), as in step 2 of module M00121.
2. (S)-4-Amino-5-oxopentanoate => 5-Aminolevulinate. Reaction R02272 (hemL), as in step 3 of module M00121.
3. 5-Aminolevulinate => Porphobilinogen. Reaction R00036 (hemB), as in step 4 of module M00121.
4. Porphobilinogen => Hydroxymethylbilane. Reaction R00084 (hemC), as in step 5 of module M00121.
5. Hydroxymethylbilane => Uroporphyrinogen III. Reaction R03165 (hemD), as in step 6 of module M00121.
6. Uroporphyrinogen III => Precorrin 2. 2 S-Adenosyl-L-methionine + Uroporphyrinogen III <=> 2 S-Adenosyl-L-homocysteine + Precorrin 2 (R03194, EC 2.1.1.107). Catalysed by uroporphyrin-III C-methyltransferase / precorrin-2 dehydrogenase / sirohydrochlorin ferrochelatase: cysG (K6K13_16880); uroporphyrin-III C-methyltransferase: hemX (K6K13_22120).
7. Precorrin 2 => Sirohydrochlorin. Precorrin 2 + NAD+ <=> Sirohydrochlorin + NADH + H+ (R03947, EC 1.3.1.76). Catalysed by uroporphyrin-III C-methyltransferase / precorrin-2 dehydrogenase / sirohydrochlorin ferrochelatase: cysG.
8. Sirohydrochlorin => Siroheme. Siroheme + 2 H+ <=> Fe2+ + Sirohydrochlorin (R02864, EC 4.99.1.4). Catalysed by uroporphyrin-III C-methyltransferase / precorrin-2 dehydrogenase / sirohydrochlorin ferrochelatase: cysG.

Ubiquinone biosynthesis, O2-independent, prokaryotes, chorismate (+ polyprenyl-PP) => ubiquinol (module M00989, complete in this genome)
1. Chorismate <=> 4-Hydroxybenzoate. Reaction R01302 (ubiC), as in step 1 of module M00117.
2. 4-Hydroxybenzoate + all-trans-Polyprenyl diphosphate => 4-Hydroxy-3-polyprenylbenzoate. Reaction R05000 (ubiA), as in step 2 of module M00117.
3. 4-Hydroxy-3-polyprenylbenzoate => 2-Polyprenylphenol. Reaction R04985 (ubiD, K6K13_14120), as in step 3 of module M00117.
4. 2-Polyprenylphenol => 2-Polyprenyl-6-hydroxyphenol. 2-Polyprenylphenol + Prephenate + Acceptor <=> 2-Polyprenyl-6-hydroxyphenol + Phenylpyruvate + CO2 + Reduced acceptor (R13439, EC 1.97.1.15). Catalysed by 2-(all-trans-polyprenyl)phenol 6-hydroxylase (prephenate) UbiU: K6K13_03400; 2-(all-trans-polyprenyl)phenol 6-hydroxylase (prephenate) UbiV: K6K13_03395.
5. 2-Polyprenyl-6-hydroxyphenol => 2-Polyprenyl-6-methoxyphenol. Reaction R08769 (ubiG), as in step 5 of module M00117.
6. 2-Polyprenyl-6-methoxyphenol => 2-Methoxy-6-all-trans-polyprenyl-1,4-benzoquinol. 2-Polyprenyl-6-methoxyphenol + Prephenate + Acceptor <=> 2-Methoxy-6-all-trans-polyprenyl-1,4-benzoquinol + Phenylpyruvate + CO2 + Reduced acceptor (R13440, EC 1.97.1.15). Catalysed by 2-(all-trans-polyprenyl)phenol 6-hydroxylase (prephenate) UbiU: K6K13_03400; 2-(all-trans-polyprenyl)phenol 6-hydroxylase (prephenate) UbiV: K6K13_03395.
7. 2-Methoxy-6-all-trans-polyprenyl-1,4-benzoquinol => 5-Methoxy-2-methyl-3-(all-trans-polyprenyl)benzene-1,4-diol. Reaction R09737 (ubiE), as in step 7 of module M00117.
8. 5-Methoxy-2-methyl-3-(all-trans-polyprenyl)benzene-1,4-diol => 3-Demethylubiquinol. 5-Methoxy-2-methyl-3-(all-trans-polyprenyl)benzene-1,4-diol + Prephenate + Acceptor <=> 3-Demethylubiquinol + Phenylpyruvate + CO2 + Reduced acceptor (R13441, EC 1.97.1.15). Catalysed by 2-(all-trans-polyprenyl)phenol 6-hydroxylase (prephenate) UbiU: K6K13_03400; 2-(all-trans-polyprenyl)phenol 6-hydroxylase (prephenate) UbiV: K6K13_03395.
9. 3-Demethylubiquinol => Ubiquinol. Reaction R12657 (ubiG), as in step 9 of module M00117.

De novo pyrimidine biosynthesis, glutamine (+ PRPP) => UMP (module M00051, complete in this genome)
1. L-Glutamine => Carbamoyl phosphate. 2 ATP + L-Glutamine + HCO3- + H2O <=> 2 ADP + Orthophosphate + L-Glutamate + Carbamoyl phosphate (R00575, EC 6.3.5.5). Catalysed by carbamoyl-phosphate synthase large subunit: carB (K6K13_18195); carbamoyl-phosphate synthase small subunit: carA (K6K13_18200).
2. Carbamoyl phosphate => N-Carbamoyl-L-aspartate. Carbamoyl phosphate + L-Aspartate <=> Orthophosphate + N-Carbamoyl-L-aspartate (R01397, EC 2.1.3.2). Catalysed by aspartate carbamoyltransferase catalytic subunit: pyrB (K6K13_01660); aspartate carbamoyltransferase regulatory subunit: pyrI (K6K13_01655).
3. N-Carbamoyl-L-aspartate => (S)-Dihydroorotate. (S)-Dihydroorotate + H2O <=> N-Carbamoyl-L-aspartate (R01993, EC 3.5.2.3). Catalysed by dihydroorotase: pyrC (K6K13_12835).
4. (S)-Dihydroorotate => Orotate. (S)-Dihydroorotate + Quinone <=> Orotate + Hydroquinone (R01868, EC 1.3.5.2). Catalysed by dihydroorotate dehydrogenase: pyrD (K6K13_11805). Alternatively: (S)-Dihydroorotate + NAD+ <=> Orotate + H+ + NADH (R01869, EC 1.3.1.14). Catalysed by dihydroorotate dehydrogenase electron transfer subunit: K6K13_14790; dihydroorotate dehydrogenase (NAD+) catalytic subunit: K6K13_14795.
5. Orotate + 5-Phospho-alpha-D-ribose 1-diphosphate => Orotidine 5'-phosphate. Orotidine 5'-phosphate + Diphosphate <=> Orotate + 5-Phospho-alpha-D-ribose 1-diphosphate (R01870, EC 2.4.2.10). Catalysed by orotate phosphoribosyltransferase: pyrE (K6K13_20270).
